Pentose and glucuronate interconversions in Actinobacillus pleuropneumoniae serotype 3 (strain JL03)
Subsystem of Path2Models BMID000000141985, a genome-scale metabolic model of Actinobacillus pleuropneumoniae serotype 3 (strain JL03). It holds 15 reactions and 16 genes.
The model assigns no subsystems; reactions are grouped by the KEGG pathway of their KEGG reaction, so a group may be only a fragment of its pathway. Arrows are two-way because the pipeline did not curate directions.

1. D-Ribulose-5-phosphate 3-epimerase, EC 5.1.3.1
   D-xylulose 5-phosphate(2-) ⇌ D-ribulose 5-phosphate(2-)  (intracellular)
   Genes: APJL_1856 or MetaCyc_GIX7_1902_MONOMER

2. ATP:3-dehydro-L-gulonate 6-phosphotransferase, EC 2.7.1.53
   H(+) + 3-dehydro-L-gulonate 6-phosphate + ADP ⇌ ATP + 3-dehydro-L-gulonate  (intracellular)
   Genes: APJL_1594

3. 3-Dehydro-L-gulonate:NAD+ 2-oxidoreductase, EC 1.1.1.130
   H(+) + NADH(2-) + 2,3-diketogulonate ⇌ 3-dehydro-L-gulonate + NAD(+)  (intracellular)
   Genes: APJL_1604 or APJL_1605

4. 3-Dehydro-L-gulonate:NADP+ 2-oxidoreductase, EC 1.1.1.130
   H(+) + NADPH + 2,3-diketogulonate ⇌ NADP(+) + 3-dehydro-L-gulonate  (intracellular)
   Genes: APJL_1604 or APJL_1605

5. L-ribulose-5-phosphate 4-epimerase, EC 5.1.3.4
   D-xylulose 5-phosphate(2-) ⇌ L-ribulose 5-phosphate(2-)  (intracellular)
   Genes: APJL_1736 or MetaCyc_GIX7_1776_MONOMER

6. L-ribulose-5-phosphate 3-epimerase, EC 5.-.-.-, 5.1.3.1, 5.1.3.22
   L-xylulose 5-phosphate(2-) ⇌ L-ribulose 5-phosphate(2-)  (intracellular)
   Genes: APJL_1735 or MetaCyc_GIX7_1775_MONOMER

7. ATP:D-xylulose 5-phosphotransferase, EC 2.7.1.17
   H(+) + D-xylulose 5-phosphate(2-) + ADP ⇌ ATP + D-Xylulose  (intracellular)
   Genes: APJL_1954

8. D-xylose aldose-ketose-isomerase, EC 5.3.1.5
   D-xylose ⇌ D-Xylulose  (intracellular)
   Genes: APJL_1955

9. UTP:alpha-D-glucose-1-phosphate uridylyltransferase, EC 2.7.7.9
   H(+) + diphosphate(3-) + UDP-D-glucose(2-) ⇌ H(+) + UTP (3-) + alpha-D-glucose 1-phosphate(2-)  (intracellular)
   Genes: APJL_0641 or MetaCyc_GIX7_636_MONOMER

10. D-glucuronate aldose-ketose-isomerase, EC 5.3.1.12
   D-glucopyranuronate ⇌ D-fructuronate  (intracellular)
   Genes: APJL_1038

11. D-Galacturonate aldose-ketose-isomerase, EC 5.3.1.12
   D-Tagaturonate ⇌ alpha-D-galacturonate  (intracellular)
   Genes: APJL_1038

12. 3-dehydro-L-gulonate-6-phosphate carboxy-lyase, EC 4.1.1.85
   H(+) + 3-dehydro-L-gulonate 6-phosphate ⇌ L-xylulose 5-phosphate(2-) + CO(2)  (intracellular)
   Genes: APJL_1730 or MetaCyc_GIX7_1770_MONOMER

13. ATP:L-xylulose 5-phosphotransferase, EC 2.7.1.53
   H(+) + L-xylulose 5-phosphate(2-) + ADP ⇌ ATP + L-Xylulose  (intracellular)
   Genes: APJL_1594

14. D-mannonate hydro-lyase, EC 4.2.1.8
   H2O + 2-dehydro-3-deoxy-D-gluconate ⇌ D-mannonate  (intracellular)

15. D-altronate hydro-lyase (2-dehydro-3-deoxy-D-gluconate-forming), EC 4.2.1.7
   H2O + 2-dehydro-3-deoxy-D-gluconate ⇌ D-altronate  (intracellular)